Pathway: Metabolic pathways - Anoxybacter fermentans (part 2 of 2)
KEGG pathway aft01100
Organism: Anoxybacter fermentans (Prokaryotes > Bacteria > Clostridia > Anoxybacter)
Derived from the reference map by orthology, which does not show that the pathway is active here.
Only part of this genome's gene assignments is listed here.

## Further reactions
- AMP <=> Adenosine. AMP + H2O <=> Adenosine + Orthophosphate (R00183, EC 3.1.3.5). Catalysed by 5'-nucleotidase / UDP-sugar diphosphatase: BBF96_01025.
- Hypoxanthine <=> Xanthine. Hypoxanthine + NAD+ + H2O <=> Xanthine + NADH + H+ (R01768, EC 1.17.1.4). Catalysed by xanthine dehydrogenase FAD-binding subunit: BBF96_09495.
- Xanthine <=> Urate. Xanthine + NAD+ + H2O <=> Urate + NADH + H+ (R02103, EC 1.17.1.4). Catalysed by xanthine dehydrogenase FAD-binding subunit: BBF96_09495.
- S-Adenosyl-L-methionine <=> S-Adenosyl-L-homocysteine (R10404, EC 2.1.1.-). Catalysed by putative AdoMet-dependent methyltransferase: BBF96_14650.
- S-Adenosyl-L-homocysteine <=> S-Ribosyl-L-homocysteine. S-Adenosyl-L-homocysteine + H2O <=> S-Ribosyl-L-homocysteine + Adenine (R00194, EC 3.2.2.9). Catalysed by adenosylhomocysteine nucleosidase: BBF96_01185.
- dUMP <=> dTMP. 5,10-Methylenetetrahydrofolate + dUMP + NADPH + H+ <=> Tetrahydrofolate + dTMP + NADP+ (R06613, EC 2.1.1.148). Catalysed by thymidylate synthase (FAD): BBF96_15770.
- Carbamoyl phosphate <=> L-Citrulline. Carbamoyl phosphate + L-Ornithine <=> Orthophosphate + L-Citrulline (R01398, EC 2.1.3.3). Catalysed by ornithine carbamoyltransferase: BBF96_00445.
- (2R)-O-Phospho-3-sulfolactate <=> (2R)-3-Sulfolactate. (2R)-O-Phospho-3-sulfolactate + H2O <=> (2R)-3-Sulfolactate + Orthophosphate (R05789, EC 3.1.3.71). Catalysed by 2-phosphosulfolactate phosphatase: BBF96_13965.
- L-Aspartate <=> beta-Alanine. L-Aspartate <=> beta-Alanine + CO2 (R00489, EC 4.1.1.11). Catalysed by aspartate 1-decarboxylase: BBF96_15520.
- Acetyl-CoA + Malonyl-[acyl-carrier protein] <=> Acetoacetyl-[acp]. Acetyl-CoA + Malonyl-[acyl-carrier protein] <=> Acetoacetyl-[acp] + CoA + CO2 (R10707, EC 2.3.1.180). Catalysed by 3-oxoacyl-[acyl-carrier-protein] synthase III: BBF96_04665.
- GTP <=> (8S)-3',8-Cyclo-7,8-dihydroguanosine 5'-triphosphate. GTP + S-Adenosyl-L-methionine + Reduced acceptor <=> (8S)-3',8-Cyclo-7,8-dihydroguanosine 5'-triphosphate + 5'-Deoxyadenosine + L-Methionine + Acceptor (R09394, EC 4.1.99.22). Catalysed by GTP 3',8-cyclase: BBF96_07765.
- (8S)-3',8-Cyclo-7,8-dihydroguanosine 5'-triphosphate <=> Precursor Z. (8S)-3',8-Cyclo-7,8-dihydroguanosine 5'-triphosphate + H2O <=> Precursor Z + Diphosphate (R11372, EC 4.6.1.17). Catalysed by cyclic pyranopterin monophosphate synthase: BBF96_00420.
- Molybdopterin <=> Adenylated molybdopterin. ATP + Molybdopterin <=> Diphosphate + Adenylated molybdopterin (R09726, EC 2.7.7.75). Catalysed by molybdopterin adenylyltransferase: BBF96_00435.
- L-Serine <=> Pyruvate. L-Serine <=> Pyruvate + Ammonia (R00220, EC 4.3.1.17). Catalysed by L-serine dehydratase: BBF96_04495.
- GDP-4-dehydro-6-deoxy-D-mannose <=> GDP-4-amino-4,6-dideoxy-alpha-D-mannose. GDP-4-amino-4,6-dideoxy-alpha-D-mannose + 2-Oxoglutarate <=> GDP-4-dehydro-6-deoxy-D-mannose + L-Glutamate (R10460, EC 2.6.1.102). Catalysed by perosamine synthetase: BBF96_11110.
- [Protein]-S8-aminomethyldihydrolipoyllysine + Tetrahydrofolate <=> Dihydrolipoylprotein + 5,10-Methylenetetrahydrofolate + Ammonia (R04125, EC 2.1.2.10). Catalysed by glycine cleavage system T protein (aminomethyltransferase): BBF96_05580.
- GMP <=> Guanosine. GMP + H2O <=> Guanosine + Orthophosphate (R01227, EC 3.1.3.5). Catalysed by 5'-nucleotidase / UDP-sugar diphosphatase: BBF96_01025.
- L-Ornithine <=> D-Ornithine (R00672, EC 5.1.1.12). Catalysed by ornithine racemase: BBF96_00440.
- UDP-N-acetyl-alpha-D-glucosamine <=> UDP-N-acetyl-D-mannosamine (R00420, EC 5.1.3.14). Catalysed by UDP-N-acetylglucosamine 2-epimerase (non-hydrolysing): BBF96_11520.
- Hexadecanoic acid <=> Palmitoyl-CoA. ATP + Hexadecanoic acid + CoA <=> AMP + Palmitoyl-CoA + Diphosphate (R01280, EC 6.2.1.3). Catalysed by long-chain-fatty-acid---CoA ligase: BBF96_00915.
- D-Ribose 5-phosphate <=> 5-Phospho-alpha-D-ribose 1-diphosphate. ATP + D-Ribose 5-phosphate <=> AMP + 5-Phospho-alpha-D-ribose 1-diphosphate (R01049, EC 2.7.6.1). Catalysed by ribose-phosphate pyrophosphokinase: BBF96_14885.
- D-Ribose 5-phosphate + D-Glyceraldehyde 3-phosphate + L-Glutamine <=> Pyridoxal phosphate. D-Ribose 5-phosphate + D-Glyceraldehyde 3-phosphate + L-Glutamine <=> Pyridoxal phosphate + L-Glutamate + 3 H2O + Orthophosphate (R10089, EC 4.3.3.6). Catalysed by pyridoxal 5'-phosphate synthase pdxT subunit: BBF96_12550.
- Malonyl-[acyl-carrier protein] + Hexadecanoyl-[acp] <=> 3-Oxostearoyl-[acp]. Hexadecanoyl-[acp] + Malonyl-[acyl-carrier protein] <=> 3-Oxostearoyl-[acp] + Acyl-carrier protein + CO2 (R07762, EC 2.3.1.179). Catalysed by 3-oxoacyl-[acyl-carrier-protein] synthase II: BBF96_04690.
- (3R)-3-Hydroxyoctadecanoyl-[acyl-carrier protein] <=> (2E)-Octadecenoyl-[acp]. (3R)-3-Hydroxyoctadecanoyl-[acyl-carrier protein] <=> (2E)-Octadecenoyl-[acp] + H2O (R07764, EC 2.3.1.-, 4.2.1.-). Catalysed by 3-hydroxyacyl-[acyl-carrier-protein] dehydratase: BBF96_11445.
- Butanoyl-CoA <=> Acetoacetyl-CoA. Butanoyl-CoA + Acetoacetate <=> Butanoic acid + Acetoacetyl-CoA (R01365, EC 2.8.3.9). Catalysed by acetate CoA/acetoacetate CoA-transferase beta subunit: BBF96_12040.
- Acetoacetyl-CoA <=> Acetoacetate. Acetoacetyl-CoA + Acetate <=> Acetoacetate + Acetyl-CoA (R01359, EC 2.8.3.8). Catalysed by acetate CoA/acetoacetate CoA-transferase beta subunit: BBF96_12040.
- Acetoacetyl-CoA <=> (S)-3-Hydroxybutanoyl-CoA. (S)-3-Hydroxybutanoyl-CoA + NADP+ <=> Acetoacetyl-CoA + NADPH + H+ (R01976, EC 1.1.1.157). Catalysed by 3-hydroxybutyryl-CoA dehydrogenase: BBF96_12030.
- Propanoyl-CoA <=> Propanoyl phosphate. Propanoyl-CoA + Orthophosphate <=> Propanoyl phosphate + CoA (R00921, EC 2.3.1.8). Catalysed by phosphate acetyltransferase: BBF96_04635.
- Fumarate <=> L-Aspartate. L-Aspartate <=> Fumarate + Ammonia (R00490, EC 4.3.1.1). Catalysed by aspartate ammonia-lyase: BBF96_08480, BBF96_15285.
- L-Glutamate <=> L-Glutamine. L-Glutamine + H2O <=> L-Glutamate + Ammonia (R00256, EC 3.5.1.2). Catalysed by phosphoribosylformylglycinamidine synthase subunit PurQ / glutaminase: BBF96_12995.
- L-Glutamate <=> D-Glutamate (R00260, EC 5.1.1.3). Catalysed by glutamate racemase: BBF96_08400.
- Ammonia <=> Carbamoyl phosphate. ATP + Ammonia + HCO3- <=> ADP + Carbamoyl phosphate + H2O (R00150, EC 2.7.2.2). Catalysed by carbamate kinase: BBF96_15135.
- L-Aspartate <=> D-Aspartate (R00491, EC 5.1.1.13). Catalysed by aspartate racemase: BBF96_11245.
- D-Alanine <=> D-Alanyl-D-alanine. ATP + 2 D-Alanine <=> ADP + Orthophosphate + D-Alanyl-D-alanine (R01150, EC 6.3.2.4). Catalysed by D-alanine-D-alanine ligase: BBF96_05345, BBF96_06345.
- Oxaloacetate <=> Pyruvate. Oxaloacetate + 2 Sodium cation <=> Pyruvate + CO2 + 2 Sodium cation (R12212, EC 7.2.4.2). Catalysed by oxaloacetate decarboxylase (Na+ extruding) subunit alpha: BBF96_03165; carboxybiotin decarboxylase: BBF96_03160, BBF96_04275, BBF96_05015.
- D-Glutamate <=> D-Glutamine. D-Glutamine + H2O <=> D-Glutamate + Ammonia (R01579, EC 3.5.1.2). Catalysed by phosphoribosylformylglycinamidine synthase subunit PurQ / glutaminase: BBF96_12995.
- Mandelonitrile <=> Prunasin. Prunasin + H2O <=> Mandelonitrile + D-Glucose (R02558, EC 3.2.1.21). Catalysed by beta-glucosidase: BBF96_10445.
- Prunasin <=> Amygdalin. Prunasin + D-Glucose <=> Amygdalin + H2O (R02985, EC 3.2.1.21). Catalysed by beta-glucosidase: BBF96_10445.
- Quercetin <=> Isoquercitrin. Isoquercitrin + H2O <=> Quercetin + beta-D-Glucose (R13065, EC 3.2.1.21). Catalysed by beta-glucosidase: BBF96_10445.
- GTP <=> Guanosine 3'-diphosphate 5'-triphosphate. ATP + GTP <=> AMP + Guanosine 3'-diphosphate 5'-triphosphate (R00429, EC 2.7.6.5). Catalysed by GTP diphosphokinase / guanosine-3',5'-bis(diphosphate) 3'-diphosphatase: BBF96_06655.
- Guanosine 3',5'-bis(diphosphate) <=> GDP. Guanosine 3',5'-bis(diphosphate) + H2O <=> GDP + Diphosphate (R00336, EC 3.1.7.2). Catalysed by GTP diphosphokinase / guanosine-3',5'-bis(diphosphate) 3'-diphosphatase: BBF96_06655.
- Guanine <=> GMP. GMP + Diphosphate <=> Guanine + 5-Phospho-alpha-D-ribose 1-diphosphate (R01229, EC 2.4.2.8). Catalysed by hypoxanthine phosphoribosyltransferase: BBF96_15215.
- Xanthine <=> Xanthosine 5'-phosphate. Xanthosine 5'-phosphate + Diphosphate <=> Xanthine + 5-Phospho-alpha-D-ribose 1-diphosphate (R02142, EC 2.4.2.8). Catalysed by hypoxanthine phosphoribosyltransferase: BBF96_15215.
- Xanthosine 5'-phosphate <=> Xanthosine. Xanthosine 5'-phosphate + H2O <=> Xanthosine + Orthophosphate (R02719, EC 3.1.3.5). Catalysed by 5'-nucleotidase / UDP-sugar diphosphatase: BBF96_01025.
- Deoxyguanosine <=> dGMP. dGMP + H2O <=> Deoxyguanosine + Orthophosphate (R01968, EC 3.1.3.5). Catalysed by 5'-nucleotidase / UDP-sugar diphosphatase: BBF96_01025.
- Tetrahydrofolate <=> Folinic acid. Folinic acid + L-Glutamate <=> Tetrahydrofolate + N-Formyl-L-glutamate (R03189, EC 2.1.2.5). Catalysed by glutamate formiminotransferase / 5-formyltetrahydrofolate cyclo-ligase: BBF96_15240.
- Folinic acid <=> 5,10-Methenyltetrahydrofolate. ATP + Folinic acid + H+ <=> ADP + Orthophosphate + 5,10-Methenyltetrahydrofolate (R02301, EC 6.3.3.2). Catalysed by glutamate formiminotransferase / 5-formyltetrahydrofolate cyclo-ligase: BBF96_15240.
- dAMP <=> Deoxyadenosine. dAMP + H2O <=> Deoxyadenosine + Orthophosphate (R02088, EC 3.1.3.5). Catalysed by 5'-nucleotidase / UDP-sugar diphosphatase: BBF96_01025.
- Hypoxanthine <=> Adenine. Adenine + H2O <=> Hypoxanthine + Ammonia (R01244, EC 3.5.4.2). Catalysed by adenine deaminase: BBF96_09470.
- IMP <=> Hypoxanthine. IMP + Diphosphate <=> Hypoxanthine + 5-Phospho-alpha-D-ribose 1-diphosphate (R01132, EC 2.4.2.8). Catalysed by hypoxanthine phosphoribosyltransferase: BBF96_15215.
- 2-Oxobutanoate <=> Propanoyl-CoA. 2 Oxidized ferredoxin + 2-Oxobutanoate + CoA <=> 2 Reduced ferredoxin + Propanoyl-CoA + CO2 + 2 H+ (R01199, EC 1.2.7.1). Catalysed by pyruvate ferredoxin oxidoreductase alpha subunit: porA.
- D-Fructose <=> D-Fructose 6-phosphate. ATP + D-Fructose <=> ADP + D-Fructose 6-phosphate (R00760, EC 2.7.1.4). Catalysed by fructokinase: BBF96_05270.
- D-Fructose 1-phosphate <=> Glycerone phosphate. D-Fructose 1-phosphate <=> Glycerone phosphate + D-Glyceraldehyde (R02568, EC 4.1.2.13). Catalysed by fructose-bisphosphate aldolase, class II: BBF96_11910.
- beta-D-Glucose <=> beta-D-Glucose 6-phosphate. ATP + beta-D-Glucose <=> ADP + beta-D-Glucose 6-phosphate (R01600, EC 2.7.1.2). Catalysed by glucokinase: BBF96_01805.
- CMP <=> Cytidine. CMP + H2O <=> Cytidine + Orthophosphate (R00511, EC 3.1.3.5). Catalysed by 5'-nucleotidase / UDP-sugar diphosphatase: BBF96_01025.
- Uracil <=> Pseudouridine 5'-phosphate. Uracil + D-Ribose 5-phosphate <=> Pseudouridine 5'-phosphate + H2O (R01055, EC 4.2.1.70). Catalysed by pseudouridylate synthase: BBF96_06845.
- Cytidine <=> Cytosine. Cytidine + Orthophosphate <=> Cytosine + alpha-D-Ribose 1-phosphate (R02296, EC 2.4.2.2). Catalysed by pyrimidine-nucleoside phosphorylase: deoA.
- CMP <=> Cytidine. ATP + Cytidine <=> ADP + CMP (R00513, EC 2.7.1.48). Catalysed by uridine kinase: BBF96_11200.
- CMP <=> Cytidine. UTP + Cytidine <=> UDP + CMP (R00516). Catalysed by uridine kinase: BBF96_11200.
- CMP <=> Cytidine. GTP + Cytidine <=> GDP + CMP (R00517, EC 2.7.1.48). Catalysed by uridine kinase: BBF96_11200.
- CMP <=> Cytidine. dATP + Cytidine <=> dADP + CMP (R01548). Catalysed by uridine kinase: BBF96_11200.
- CMP <=> Cytidine. dGTP + Cytidine <=> dGDP + CMP (R02091). Catalysed by uridine kinase: BBF96_11200.
- CMP <=> Cytidine. dCTP + Cytidine <=> dCDP + CMP (R02371). Catalysed by uridine kinase: BBF96_11200.
- CMP <=> Cytidine. dUTP + Cytidine <=> dUDP + CMP (R02372). Catalysed by uridine kinase: BBF96_11200.
- L-Lysine <=> (3S)-3,6-Diaminohexanoate (R00461, EC 5.4.3.2). Catalysed by lysine 2,3-aminomutase: BBF96_13615.
- (3S)-3,6-Diaminohexanoate <=> (3S,5S)-3,5-Diaminohexanoate (R03275, EC 5.4.3.3). Catalysed by beta-lysine 5,6-aminomutase alpha subunit: BBF96_12070; beta-lysine 5,6-aminomutase beta subunit: BBF96_12065.
- (3S,5S)-3,5-Diaminohexanoate <=> (S)-5-Amino-3-oxohexanoic acid. (3S,5S)-3,5-Diaminohexanoate + H2O + NAD+ <=> (S)-5-Amino-3-oxohexanoic acid + Ammonia + NADH + H+ (R03349, EC 1.4.1.11). Catalysed by L-erythro-3,5-diaminohexanoate dehydrogenase: BBF96_12085.
- 5-Aminopentanoate <=> D-Proline (R02825, EC 1.21.4.1, 1.4.1.12). Catalysed by D-proline reductase (dithiol) PrdA: BBF96_15365; D-proline reductase (dithiol) PrdB: BBF96_15375; 2,4-diaminopentanoate dehydrogenase: BBF96_13560.
- Glutaconyl-1-CoA <=> Crotonoyl-CoA. Glutaconyl-1-CoA <=> Crotonoyl-CoA + CO2 (R03028, EC 1.3.8.6, 7.2.4.5). Catalysed by carboxybiotin decarboxylase: BBF96_03160, BBF96_04275, BBF96_05015.
- D-Lysine <=> (2R,5S)-2,5-Diaminohexanoate (R02852, EC 5.4.3.3). Catalysed by beta-lysine 5,6-aminomutase alpha subunit: BBF96_12070; beta-lysine 5,6-aminomutase beta subunit: BBF96_12065.
- (2R,5S)-2,5-Diaminohexanoate <=> 2-Amino-5-oxohexanoate. (2R,5S)-2,5-Diaminohexanoate + H2O + NAD+ <=> 2-Amino-5-oxohexanoate + Ammonia + NADH + H+ (R04687, EC 1.4.1.12). Catalysed by 2,4-diaminopentanoate dehydrogenase: BBF96_13560.
- (2R,5S)-2,5-Diaminohexanoate <=> 2-Amino-5-oxohexanoate. (2R,5S)-2,5-Diaminohexanoate + H2O + NADP+ <=> 2-Amino-5-oxohexanoate + Ammonia + NADPH + H+ (R04688, EC 1.4.1.12). Catalysed by 2,4-diaminopentanoate dehydrogenase: BBF96_13560.
- L-Serine <=> Dehydroalanine. L-Serine <=> Dehydroalanine + H2O (R00590, EC 4.3.1.17). Catalysed by L-serine dehydratase: BBF96_04495.
- L-Serine <=> 5,10-Methylenetetrahydromethanopterin. L-Serine + 5,6,7,8-Tetrahydromethanopterin <=> 5,10-Methylenetetrahydromethanopterin + Glycine + H2O (R09099, EC 2.1.2.1). Catalysed by glycine hydroxymethyltransferase: BBF96_09510.
- L-Proline <=> D-Proline (R01255, EC 5.1.1.4). Catalysed by proline racemase: BBF96_15395.
- alpha-D-Ribose 1-phosphate <=> D-Ribose 5-phosphate (R01057, EC 5.4.2.2). Catalysed by phosphoglucomutase: BBF96_11235.
- UMP <=> Uridine. UMP + H2O <=> Uridine + Orthophosphate (R00963, EC 3.1.3.5). Catalysed by 5'-nucleotidase / UDP-sugar diphosphatase: BBF96_01025.
- UMP <=> Uridine. UTP + Uridine <=> UDP + UMP (R00967). Catalysed by uridine kinase: BBF96_11200.
- UMP <=> Uridine. GTP + Uridine <=> GDP + UMP (R00968, EC 2.7.1.48). Catalysed by uridine kinase: BBF96_11200.
- UMP <=> Uridine. ITP + Uridine <=> IDP + UMP (R00970). Catalysed by uridine kinase: BBF96_11200.
- UMP <=> Uridine. dGTP + Uridine <=> dGDP + UMP (R01880). Catalysed by uridine kinase: BBF96_11200.
- UMP <=> Uridine. dTTP + Uridine <=> dTDP + UMP (R02097). Catalysed by uridine kinase: BBF96_11200.
- UMP <=> Uridine. dCTP + Uridine <=> dCDP + UMP (R02327). Catalysed by uridine kinase: BBF96_11200.
- UMP <=> Uridine. dUTP + Uridine <=> dUDP + UMP (R02332). Catalysed by uridine kinase: BBF96_11200.
- meso-2,6-Diaminoheptanedioate <=> UDP-N-acetylmuramoyl-L-alanyl-gamma-D-glutamyl-meso-2,6-diaminopimelate. ATP + UDP-N-acetylmuramoyl-L-alanyl-D-glutamate + meso-2,6-Diaminoheptanedioate <=> ADP + Orthophosphate + UDP-N-acetylmuramoyl-L-alanyl-gamma-D-glutamyl-meso-2,6-diaminopimelate (R02788, EC 6.3.2.13). Catalysed by UDP-N-acetylmuramoyl-L-alanyl-D-glutamate--2,6-diaminopimelate ligase: BBF96_06295, BBF96_15605.
- UDP-N-acetylmuramoyl-L-alanyl-gamma-D-glutamyl-meso-2,6-diaminopimelate <=> UDP-N-acetylmuramoyl-L-alanyl-D-glutamyl-6-carboxy-L-lysyl-D-alanyl-D-alanine. ATP + UDP-N-acetylmuramoyl-L-alanyl-gamma-D-glutamyl-meso-2,6-diaminopimelate + D-Alanyl-D-alanine <=> ADP + Orthophosphate + UDP-N-acetylmuramoyl-L-alanyl-D-glutamyl-6-carboxy-L-lysyl-D-alanyl-D-alanine (R04617, EC 6.3.2.10). Catalysed by UDP-N-acetylmuramoyl-tripeptide--D-alanyl-D-alanine ligase: BBF96_06290.
- UDP-N-acetylmuramoyl-L-alanyl-D-glutamyl-6-carboxy-L-lysyl-D-alanyl-D-alanine <=> Undecaprenyl-diphospho-N-acetylmuramoyl-L-alanyl-D-glutamyl-meso-2,6-diaminopimeloyl-D-alanyl-D-alanine. UDP-N-acetylmuramoyl-L-alanyl-D-glutamyl-6-carboxy-L-lysyl-D-alanyl-D-alanine + di-trans,poly-cis-Undecaprenyl phosphate <=> UMP + Undecaprenyl-diphospho-N-acetylmuramoyl-L-alanyl-D-glutamyl-meso-2,6-diaminopimeloyl-D-alanyl-D-alanine (R05630, EC 2.7.8.13). Catalysed by phospho-N-acetylmuramoyl-pentapeptide-transferase: BBF96_06285.
- Undecaprenyl-diphospho-N-acetylmuramoyl-L-alanyl-D-glutamyl-meso-2,6-diaminopimeloyl-D-alanyl-D-alanine <=> Undecaprenyl-diphospho-N-acetylmuramoyl-(N-acetylglucosamine)-L-alanyl-D-glutamyl-meso-2,6-diaminopimeloyl-D-alanyl-D-alanine. Undecaprenyl-diphospho-N-acetylmuramoyl-L-alanyl-D-glutamyl-meso-2,6-diaminopimeloyl-D-alanyl-D-alanine + UDP-N-acetyl-alpha-D-glucosamine <=> Undecaprenyl-diphospho-N-acetylmuramoyl-(N-acetylglucosamine)-L-alanyl-D-glutamyl-meso-2,6-diaminopimeloyl-D-alanyl-D-alanine + UDP (R05032, EC 2.4.1.227). Catalysed by UDP-N-acetylglucosamine--N-acetylmuramyl-(pentapeptide) pyrophosphoryl-undecaprenol N-acetylglucosamine transferase: BBF96_06270.
- Sucrose <=> D-Glucose + D-Fructose. Sucrose + H2O <=> D-Fructose + D-Glucose (R00801, EC 3.2.1.20). Catalysed by alpha-glucosidase: BBF96_13950.
- alpha,alpha-Trehalose <=> D-Glucose. alpha,alpha-Trehalose + Orthophosphate <=> D-Glucose + beta-D-Glucose 1-phosphate (R02727, EC 2.4.1.64). Catalysed by alpha,alpha-trehalose phosphorylase: BBF96_05235.
- Cellobiose <=> D-Glucose. Cellobiose + H2O <=> 2 D-Glucose (R00306, EC 3.2.1.21). Catalysed by beta-glucosidase: BBF96_10445.
- Cellulose <=> Cellodextrin. Cellulose + H2O <=> Cellulose + Cellodextrin (R11307, EC 3.2.1.4). Catalysed by endoglucanase: BBF96_08710.
- Cellodextrin <=> Cellobiose. Cellodextrin + (n-2) H2O <=> (n-2) D-Glucose + Cellobiose (R02887, EC 3.2.1.21). Catalysed by beta-glucosidase: BBF96_10445.
- Cellodextrin <=> Cellobiose (R11308, EC 3.2.1.4). Catalysed by endoglucanase: BBF96_08710.
- beta-D-Glucoside <=> D-Glucose. beta-D-Glucoside + H2O <=> D-Glucose + ROH (R03527, EC 3.2.1.21). Catalysed by beta-glucosidase: BBF96_10445.
- Nicotinate D-ribonucleotide <=> Nicotinate D-ribonucleoside. Nicotinate D-ribonucleotide + H2O <=> Nicotinate D-ribonucleoside + Orthophosphate (R03346, EC 3.1.3.5). Catalysed by 5'-nucleotidase / UDP-sugar diphosphatase: BBF96_01025.
- L-Alanine <=> D-Alanine (R00401, EC 5.1.1.1). Catalysed by alanine racemase: BBF96_00295.
- O-Phospho-L-serine <=> L-Cysteine. O-Phospho-L-serine + Hydrogen sulfide <=> L-Cysteine + Orthophosphate (R07274, EC 2.5.1.47). Catalysed by cysteine synthase: BBF96_06500, BBF96_14660.
- Thymine <=> Thymidine. Thymidine + Orthophosphate <=> Thymine + 2-Deoxy-D-ribose 1-phosphate (R01570, EC 2.4.2.2). Catalysed by pyrimidine-nucleoside phosphorylase: deoA.
- Thymidine <=> dTMP. ATP + Thymidine <=> ADP + dTMP (R01567, EC 2.7.1.21). Catalysed by thymidine kinase: BBF96_11800.
- Thymidine <=> dTMP. dTMP + H2O <=> Thymidine + Orthophosphate (R01569, EC 3.1.3.5). Catalysed by 5'-nucleotidase / UDP-sugar diphosphatase: BBF96_01025.
- Starch <=> Dextrin. Starch <=> Dextrin + Maltose (R02112, EC 3.2.1.133). Catalysed by cyclomaltodextrinase / maltogenic alpha-amylase / neopullulanase: BBF96_12520.
- Starch <=> Cyclomaltodextrin (R11260, EC 2.4.1.19). Catalysed by cyclomaltodextrin glucanotransferase: BBF96_14115.
- Cyclomaltodextrin <=> Maltodextrin. Cyclomaltodextrin + H2O <=> Maltodextrin (R03122, EC 3.2.1.54). Catalysed by cyclomaltodextrinase / maltogenic alpha-amylase / neopullulanase: BBF96_12520.
- Maltodextrin <=> Maltose. Maltodextrin + H2O <=> Maltose (R11262, EC 3.2.1.133). Catalysed by cyclomaltodextrinase / maltogenic alpha-amylase / neopullulanase: BBF96_12520.
- Maltose <=> D-Glucose. Maltose + H2O <=> 2 D-Glucose (R00028, EC 3.2.1.20). Catalysed by alpha-glucosidase: BBF96_13950.
- Naringenin <=> Naringenin 7-O-beta-D-glucoside. Naringenin 7-O-beta-D-glucoside + H2O <=> Naringenin + beta-D-Glucose (R13081, EC 3.2.1.21). Catalysed by beta-glucosidase: BBF96_10445.
- (S)-4-Hydroxymandelonitrile <=> Dhurrin. Dhurrin + H2O <=> (S)-4-Hydroxymandelonitrile + beta-D-Glucose (R10035, EC 3.2.1.21). Catalysed by beta-glucosidase: BBF96_10445.
- D-Tagatose 6-phosphate <=> D-Tagatose 1,6-bisphosphate. D-Tagatose 6-phosphate + ATP <=> D-Tagatose 1,6-bisphosphate + ADP (R03236, EC 2.7.1.11). Catalysed by 6-phosphofructokinase 1: BBF96_15315.
- D-Tagatose 6-phosphate <=> D-Tagatose 1,6-bisphosphate. CTP + D-Tagatose 6-phosphate <=> CDP + D-Tagatose 1,6-bisphosphate (R03237, EC 2.7.1.11). Catalysed by 6-phosphofructokinase 1: BBF96_15315.
- D-Tagatose 6-phosphate <=> D-Tagatose 1,6-bisphosphate. UTP + D-Tagatose 6-phosphate <=> UDP + D-Tagatose 1,6-bisphosphate (R03238, EC 2.7.1.11). Catalysed by 6-phosphofructokinase 1: BBF96_15315.
- D-Tagatose 6-phosphate <=> D-Tagatose 1,6-bisphosphate. ITP + D-Tagatose 6-phosphate <=> IDP + D-Tagatose 1,6-bisphosphate (R03239, EC 2.7.1.11). Catalysed by 6-phosphofructokinase 1: BBF96_15315.
- 3,4-Dihydroxymandelaldehyde <=> 3,4-Dihydroxyphenylethyleneglycol. 3,4-Dihydroxyphenylethyleneglycol + NAD+ <=> 3,4-Dihydroxymandelaldehyde + NADH + H+ (R04880, EC 1.1.1.1). Catalysed by alcohol dehydrogenase: BBF96_12560.
- 3'-Phosphoadenylyl sulfate <=> Adenylyl sulfate. 3'-Phosphoadenylyl sulfate + H2O <=> Adenylyl sulfate + Orthophosphate (R00508, EC 3.1.3.7). Catalysed by bifunctional oligoribonuclease and PAP phosphatase NrnA: BBF96_02695.
- 1,2-Diacyl-sn-glycerol <=> Phosphatidate. ATP + 1,2-Diacyl-sn-glycerol <=> ADP + Phosphatidate (R02240, EC 2.7.1.107). Catalysed by diacylglycerol kinase (ATP): BBF96_07005.
- [Glycine cleavage system H]-N6-octanoyl-L-lysine <=> Dihydrolipoylprotein (R12691). Catalysed by lipoyl synthase: BBF96_05560.
- N-Acetyl-D-glucosamine 6-phosphate <=> D-Glucosamine 6-phosphate. N-Acetyl-D-glucosamine 6-phosphate + H2O <=> D-Glucosamine 6-phosphate + Acetate (R02059, EC 3.5.1.25). Catalysed by N-acetylglucosamine-6-phosphate deacetylase: BBF96_01890.
- D-Glucose 6-phosphate <=> D-Glucose. ATP + D-Glucose <=> ADP + D-Glucose 6-phosphate (R00299, EC 2.7.1.2). Catalysed by glucokinase: BBF96_01805.
- D-Glucose 6-phosphate <=> D-Fructose 6-phosphate (R00771, EC 5.3.1.9). Catalysed by glucose-6-phosphate isomerase: BBF96_11265.
- D-Ornithine <=> (2R,4S)-2,4-Diaminopentanoate (R02461, EC 5.4.3.5). Catalysed by D-ornithine 4,5-aminomutase subunit beta: BBF96_13585; D-ornithine 4,5-aminomutase subunit alpha: BBF96_13580.
- (2R,4S)-2,4-Diaminopentanoate <=> 2-Amino-4-oxopentanoic acid. (2R,4S)-2,4-Diaminopentanoate + H2O + NAD+ <=> 2-Amino-4-oxopentanoic acid + Ammonia + NADH + H+ (R04200, EC 1.4.1.12, 1.4.1.26). Catalysed by 2,4-diaminopentanoate dehydrogenase: BBF96_13560.
- (2R,4S)-2,4-Diaminopentanoate <=> 2-Amino-4-oxopentanoic acid. (2R,4S)-2,4-Diaminopentanoate + NADP+ + H2O <=> 2-Amino-4-oxopentanoic acid + NADPH + Ammonia + H+ (R04201, EC 1.4.1.12). Catalysed by 2,4-diaminopentanoate dehydrogenase: BBF96_13560.
- L-Fucose <=> L-Fuculose (R03163, EC 5.3.1.25, 5.3.1.3). Catalysed by L-fucose/D-arabinose isomerase: BBF96_14450.
- Ethanol <=> Acetaldehyde. Ethanol + NAD+ <=> Acetaldehyde + NADH + H+ (R00754, EC 1.1.1.1). Catalysed by alcohol dehydrogenase: BBF96_12560.
- D-Ribose <=> D-Ribose 5-phosphate. ATP + D-Ribose <=> ADP + D-Ribose 5-phosphate (R01051, EC 2.7.1.15). Catalysed by ribokinase: BBF96_10365.
- ADP-ribose <=> D-Ribose 5-phosphate. ADP-ribose + H2O <=> AMP + D-Ribose 5-phosphate (R01054, EC 3.6.1.13, 3.6.1.-). Catalysed by ADP-ribose diphosphatase: BBF96_08610.
- Deoxycytidine <=> dCMP. dCMP + H2O <=> Deoxycytidine + Orthophosphate (R01664, EC 3.1.3.5). Catalysed by 5'-nucleotidase / UDP-sugar diphosphatase: BBF96_01025.
- Butanoylphosphate <=> Butanoic acid. ATP + Butanoic acid <=> ADP + Butanoylphosphate (R01688, EC 2.7.2.7). Catalysed by butyrate kinase: BBF96_08660.
- Butanoic acid <=> Butanoyl-CoA. Butanoyl-CoA + Acetate <=> Butanoic acid + Acetyl-CoA (R01179, EC 2.8.3.8). Catalysed by acetate CoA/acetoacetate CoA-transferase beta subunit: BBF96_12040.
- Nicotinamide-beta-riboside <=> Nicotinamide D-ribonucleotide. Nicotinamide D-ribonucleotide + H2O <=> Nicotinamide-beta-riboside + Orthophosphate (R02323, EC 3.1.3.5). Catalysed by 5'-nucleotidase / UDP-sugar diphosphatase: BBF96_01025.
- Deoxyuridine <=> dUMP. ATP + Deoxyuridine <=> ADP + dUMP (R02099, EC 2.7.1.21). Catalysed by thymidine kinase: BBF96_11800.
- Deoxyuridine <=> dUMP. dUMP + H2O <=> Deoxyuridine + Orthophosphate (R02102, EC 3.1.3.5). Catalysed by 5'-nucleotidase / UDP-sugar diphosphatase: BBF96_01025.
- Deoxyuridine <=> Uracil. Deoxyuridine + Orthophosphate <=> Uracil + 2-Deoxy-D-ribose 1-phosphate (R02484, EC 2.4.2.2). Catalysed by pyrimidine-nucleoside phosphorylase: deoA.
- beta-D-Fructose 6-phosphate <=> alpha-D-Glucose 6-phosphate. alpha-D-Glucose 6-phosphate <=> beta-D-Fructose 6-phosphate (R02740, EC 5.3.1.9). Catalysed by glucose-6-phosphate isomerase: BBF96_11265.
- 2-Deoxy-D-ribose 5-phosphate <=> D-Glyceraldehyde 3-phosphate. 2-Deoxy-D-ribose 5-phosphate <=> D-Glyceraldehyde 3-phosphate + Acetaldehyde (R01066, EC 4.1.2.4). Catalysed by deoxyribose-phosphate aldolase: BBF96_02185, BBF96_06975.
- 2-Deoxy-D-ribose 5-phosphate <=> Deoxyribose. 2-Deoxy-D-ribose 5-phosphate + ADP <=> Deoxyribose + ATP (R02750, EC 2.7.1.15). Catalysed by ribokinase: BBF96_10365.
- (3R)-3-Hydroxyacyl-[acyl-carrier protein] <=> trans-2,3-Dehydroacyl-[acyl-carrier protein]. (3R)-3-Hydroxyacyl-[acyl-carrier protein] <=> trans-2,3-Dehydroacyl-[acyl-carrier protein] + H2O (R10208, EC 4.2.1.59). Catalysed by 3-hydroxyacyl-[acyl-carrier-protein] dehydratase: BBF96_11445.
- UDP-N-acetylmuramoyl-L-alanine <=> UDP-N-acetylmuramoyl-L-alanyl-D-glutamate. ATP + UDP-N-acetylmuramoyl-L-alanine + D-Glutamate <=> ADP + Orthophosphate + UDP-N-acetylmuramoyl-L-alanyl-D-glutamate (R02783, EC 6.3.2.9). Catalysed by UDP-N-acetylmuramoylalanine--D-glutamate ligase: BBF96_06280.
- UDP-N-acetylmuramoyl-L-alanyl-gamma-D-glutamyl-L-lysine <=> UDPMurNAc(oyl-L-Ala-D-gamma-Glu-L-Lys-D-Ala-D-Ala). ATP + UDP-N-acetylmuramoyl-L-alanyl-gamma-D-glutamyl-L-lysine + D-Alanyl-D-alanine <=> ADP + Orthophosphate + UDPMurNAc(oyl-L-Ala-D-gamma-Glu-L-Lys-D-Ala-D-Ala) (R04573, EC 6.3.2.10). Catalysed by UDP-N-acetylmuramoyl-tripeptide--D-alanyl-D-alanine ligase: BBF96_06290.
- UDPMurNAc(oyl-L-Ala-D-gamma-Glu-L-Lys-D-Ala-D-Ala) <=> MurAc(oyl-L-Ala-D-gamma-Glu-L-Lys-D-Ala-D-Ala)-diphospho-undecaprenol. UDPMurNAc(oyl-L-Ala-D-gamma-Glu-L-Lys-D-Ala-D-Ala) + di-trans,poly-cis-Undecaprenyl phosphate <=> UMP + MurAc(oyl-L-Ala-D-gamma-Glu-L-Lys-D-Ala-D-Ala)-diphospho-undecaprenol (R05629, EC 2.7.8.13). Catalysed by phospho-N-acetylmuramoyl-pentapeptide-transferase: BBF96_06285.
- MurAc(oyl-L-Ala-D-gamma-Glu-L-Lys-D-Ala-D-Ala)-diphospho-undecaprenol <=> Undecaprenyl-diphospho-N-acetylmuramoyl-(N-acetylglucosamine)-L-alanyl-gamma-D-glutamyl-L-lysyl-D-alanyl-D-alanine. MurAc(oyl-L-Ala-D-gamma-Glu-L-Lys-D-Ala-D-Ala)-diphospho-undecaprenol + UDP-N-acetyl-alpha-D-glucosamine <=> Undecaprenyl-diphospho-N-acetylmuramoyl-(N-acetylglucosamine)-L-alanyl-gamma-D-glutamyl-L-lysyl-D-alanyl-D-alanine + UDP (R05662, EC 2.4.1.227). Catalysed by UDP-N-acetylglucosamine--N-acetylmuramyl-(pentapeptide) pyrophosphoryl-undecaprenol N-acetylglucosamine transferase: BBF96_06270.
- UDP-N-acetylmuramoyl-L-alanine <=> UDP-N-acetylmuramate. ATP + UDP-N-acetylmuramate + L-Alanine <=> ADP + Orthophosphate + UDP-N-acetylmuramoyl-L-alanine (R03193, EC 6.3.2.8). Catalysed by UDP-N-acetylmuramate--alanine ligase: BBF96_06265.
- Carbamate <=> Carbamoyl phosphate. ATP + Carbamate <=> ADP + Carbamoyl phosphate (R01395, EC 2.7.2.2). Catalysed by carbamate kinase: BBF96_15135.
- D-Allose 6-phosphate <=> D-Allulose 6-phosphate (R09030, EC 5.3.1.6). Catalysed by ribose 5-phosphate isomerase B: BBF96_02170, BBF96_11760.
- Hydrogen selenide <=> Selenophosphoric acid. ATP + Hydrogen selenide + H2O <=> AMP + Selenophosphoric acid + Orthophosphate (R03595, EC 2.7.9.3). Catalysed by selenide, water dikinase: BBF96_07335.
- Selenophosphoric acid <=> L-Selenocysteinyl-tRNA(Sec). L-Seryl-tRNA(Sec) + Selenophosphoric acid <=> L-Selenocysteinyl-tRNA(Sec) + Orthophosphate (R08219, EC 2.9.1.1). Catalysed by L-seryl-tRNA(Ser) seleniumtransferase: BBF96_07340.
- Glutaminyl-tRNA <=> L-Glutamyl-tRNA(Gln). Glutaminyl-tRNA + L-Glutamate + Orthophosphate + ADP <=> L-Glutamyl-tRNA(Gln) + L-Glutamine + ATP + H2O (R03905, EC 6.3.5.7). Catalysed by aspartyl-tRNA(Asn)/glutamyl-tRNA(Gln) amidotransferase subunit A: gatA (BBF96_00860).
- L-Glutamyl-tRNA(Gln) <=> L-Glutamate. ATP + L-Glutamate + tRNA(Gln) <=> AMP + Diphosphate + L-Glutamyl-tRNA(Gln) (R03651, EC 6.1.1.24). Catalysed by nondiscriminating glutamyl-tRNA synthetase: BBF96_12765.
- trans-3-Chloroallyl aldehyde <=> trans-3-Chloro-2-propene-1-ol. trans-3-Chloro-2-propene-1-ol + NAD+ <=> trans-3-Chloroallyl aldehyde + NADH + H+ (R05233, EC 1.1.1.1). Catalysed by alcohol dehydrogenase: BBF96_12560.
- cis-3-Chloroallyl aldehyde <=> cis-3-Chloro-2-propene-1-ol. cis-3-Chloro-2-propene-1-ol + NAD+ <=> cis-3-Chloroallyl aldehyde + NADH + H+ (R05234, EC 1.1.1.1). Catalysed by alcohol dehydrogenase: BBF96_12560.
- Linamarin <=> Acetone cyanohydrin. Linamarin + H2O <=> Acetone cyanohydrin + beta-D-Glucose (R10040, EC 3.2.1.21). Catalysed by beta-glucosidase: BBF96_10445.
- Daidzin <=> Daidzein. Daidzin + H2O <=> Daidzein + beta-D-Glucose (R13051, EC 3.2.1.21). Catalysed by beta-glucosidase: BBF96_10445.
- Acyl-[acyl-carrier protein] + Malonyl-[acyl-carrier protein] <=> 3-Oxoacyl-[acyl-carrier protein] + CO2 + Acyl-carrier protein (R02768, EC 2.3.1.179). Catalysed by 3-oxoacyl-[acyl-carrier-protein] synthase II: BBF96_04690.

## Other genes on the map
- BBF96_11710: ATP synthase F1 subunit delta [K02113]
- BBF96_09830: penicillin-binding protein 1A [K05366; EC 2.4.99.28, 3.4.16.4]
- BBF96_07735: penicillin-binding protein 2 [K05515; EC 3.4.16.4]
- BBF96_02330: D-alanyl-D-alanine carboxypeptidase [K07258; EC 3.4.16.4]
- BBF96_08560: D-alanyl-D-alanine carboxypeptidase [K07258; EC 3.4.16.4]
- BBF96_14965: D-alanyl-D-alanine carboxypeptidase [K07258; EC 3.4.16.4]
- BBF96_06300: stage V sporulation protein D (sporulation-specific penicillin-binding protein) [K08384]

## Modules complete in this genome
- Cysteine biosynthesis, serine => cysteine (M00021)
- Histidine biosynthesis, PRPP => histidine (M00026)
- beta-Oxidation, acyl-CoA synthesis (M00086)
- Histidine degradation, histidine => N-formiminoglutamate => glutamate (M00045)
- Glycolysis, core module involving three-carbon compounds (M00002)
- PRPP biosynthesis, ribose-5P => PRPP (M00005)
- Glycolysis (Embden-Meyerhof pathway), glucose => pyruvate (M00001)
- Pentose phosphate pathway, non-oxidative phase, fructose-6P => ribose-5P (M00007)
- Coenzyme A biosynthesis, pantothenate => CoA (M00120)
- UDP-Glc biosynthesis, Glc => UDP-Glc (M00549)
- F-type ATPase, prokaryotes and chloroplasts (M00157)
- Phosphate acetyltransferase-acetate kinase pathway, acetyl-CoA => acetate (M00579)
- Fatty acid biosynthesis, elongation (M00083)
- dTDP-L-Rha biosynthesis, Glc-1P => dTDP-L-Rha (M00793)
- UDP-GlcNAc biosynthesis, prokaryotes, Fru-6P => UDP-GlcNAc (M00909)
- UDP-MurNAc biosynthesis, Fru-6P => UDP-MurNAc (M00995)
- CMP-Leg5Ac7Ac biosynthesis, UDP-BacNAc4NAc => CMP-Leg5Ac7Ac (M01011)
- GDP-Man biosynthesis, Fru-6P => GDP-Man (M01000)

## Related pathways
- Glycolysis / Gluconeogenesis; Citrate cycle (TCA cycle); Pentose phosphate pathway; Pentose and glucuronate interconversions; Fructose and mannose metabolism; Galactose metabolism; Fatty acid biosynthesis; Fatty acid degradation; Oxidative phosphorylation; Arginine biosynthesis; Purine metabolism; Pyrimidine metabolism; Alanine, aspartate and glutamate metabolism; Glycine, serine and threonine metabolism; Monobactam biosynthesis; Cysteine and methionine metabolism; Valine, leucine and isoleucine degradation; Valine, leucine and isoleucine biosynthesis; Lysine biosynthesis; Lysine degradation; Arginine and proline metabolism; Histidine metabolism; Tyrosine metabolism; Phenylalanine metabolism; Benzoate degradation; Tryptophan metabolism; Phenylalanine, tyrosine and tryptophan biosynthesis; Novobiocin biosynthesis; beta-Alanine metabolism; Taurine and hypotaurine metabolism; Selenocompound metabolism; Cyanoamino acid metabolism; D-Amino acid metabolism; Glutathione metabolism; Starch and sucrose metabolism; Amino sugar and nucleotide sugar metabolism; Streptomycin biosynthesis; Polyketide sugar unit biosynthesis; Acarbose and validamycin biosynthesis; Lipopolysaccharide biosynthesis; O-Antigen nucleotide sugar biosynthesis; O-Antigen repeat unit biosynthesis; Exopolysaccharide biosynthesis; Peptidoglycan biosynthesis; Teichoic acid biosynthesis; Glycerolipid metabolism; Glycerophospholipid metabolism; Pyruvate metabolism; Chloroalkane and chloroalkene degradation; Naphthalene degradation; Glyoxylate and dicarboxylate metabolism; Nitrotoluene degradation; Propanoate metabolism; Butanoate metabolism; C5-Branched dibasic acid metabolism; One carbon pool by folate; Methane metabolism; Carbon fixation by Calvin cycle; Other carbon fixation pathways; Thiamine metabolism; Riboflavin metabolism; Vitamin B6 metabolism; Nicotinate and nicotinamide metabolism; Pantothenate and CoA biosynthesis; Biotin metabolism; Lipoic acid metabolism; Folate biosynthesis; Porphyrin metabolism; Terpenoid backbone biosynthesis; Nitrogen metabolism; Sulfur metabolism; Degradation of flavonoids; Biosynthesis of various plant secondary metabolites
